reference_database_600 (csiro/PLUM): Threonine and Lysine Metabolism
Organism: Pseudomonas aeruginosa PAO1
3 reactions and 7 genes.
The model file names no subsystems; reactions are grouped by the subsystem or pathway that their identifiers have in BiGG, VMH, KEGG or MetaCyc, so a group may be only a fragment of its pathway.

reaction | equation | compartment | EC | gene rule | PMID
aspartate-semialdehyde dehydrogenase | L-Aspartate 4-semialdehyde + NADP+ + Phosphate ⇌ 4-Phospho-L-aspartate + H+ + NADPH | cytosol | 1.2.1.11 | PA3116 or asd | -
dihydrodipicolinate synthase | L-Aspartate 4-semialdehyde + Pyruvate → 2,3-Dihydrodipicolinate + 2 H2O + H+ | cytosol | - | PA4188 or PA1254 or PA0223 or dapA | -
succinyldiaminopimelate transaminase | N-Succinyl-LL-2,6-diaminoheptanedioate + 2-Oxoglutarate ⇌ N-Succinyl-2-L-amino-6-oxoheptanedioate + L-Glutamate | cytosol | 2.6.1.17 | PA3659 | -